UDP-N-acetyl-D-glucosamine biosynthesis II in an organism or community that the file does not name
Subsystem of B_producta (DriesClose/Validation-PaRMMoSaHN), a genome-scale metabolic model of an organism or community that the file does not name. It holds 12 reactions and 6 genes.

1. ATP:D-glucose 6-phosphotransferase, EC 2.7.1.1, 2.7.1.2
   D-Glucose + ATP → H+ + ADP + D-glucose-6-phosphate  (cytosol)
   Genes: OCPOBL_00040 or OCPOBL_02520

2. D-glucose-6-phosphate aldose-ketose-isomerase, EC 5.3.1.9
   D-glucose-6-phosphate ⇌ D-fructose-6-phosphate  (cytosol)
   Genes: OCPOBL_16605 or OCPOBL_20340

3. L-glutamine:D-fructose-6-phosphate isomerase (deaminating), EC 2.6.1.16, 5.3.1.19
   L-Glutamine + D-fructose-6-phosphate ⇌ L-Glutamate + D-Glucosamine phosphate  (cytosol)
   Genes: OCPOBL_27280

4. L-glutamine:D-fructose-6-phosphate isomerase (deaminating), EC 2.6.1.16, 5.3.1.19
   L-Glutamine + 6-O-phosphonato-beta-D-fructofuranose ⇌ L-Glutamate + D-Glucosamine phosphate  (cytosol)
   Genes: OCPOBL_27280

5. Acetyl-CoA:D-glucosamine-6-phosphate N-acetyltransferase, EC 2.3.1.4
   Acetyl-CoA + D-Glucosamine phosphate → H+ + CoA + N-Acetyl-D-glucosamine 6-phosphate  (cytosol)

6. N-Acetyl-D-glucosamine 1-phosphate 1,6-phosphomutase, EC 5.4.2.3, 2.7.5.2
   N-Acetyl-D-glucosamine 6-phosphate ⇌ N-Acetyl-D-glucosamine1-phosphate  (cytosol)
   Genes: OCPOBL_27330

7. UTP:N-acetyl-alpha-D-glucosamine-1-phosphate uridylyltransferase, EC 2.7.7.23
   UTP + N-Acetyl-D-glucosamine1-phosphate ⇌ PPi + UDP-N-acetylglucosamine  (cytosol)

8. beta-D-Glucose 6-phosphate ketol-isomerase, EC 5.3.1.9
   beta-D-Glucose 6-phosphate ⇌ D-fructose-6-phosphate  (cytosol)
   Genes: OCPOBL_16605 or OCPOBL_20340

9. alpha-D-Glucose 6-phosphate ketol-isomerase, EC 5.3.1.9
   D-glucose-6-phosphate ⇌ beta-D-Glucose 6-phosphate  (cytosol)
   Genes: OCPOBL_16605 or OCPOBL_20340

10. ATP:beta-D-glucose 6-phosphotransferase, EC 2.7.1.1, 2.7.1.2
   beta-D-Glucose + ATP → H+ + ADP + beta-D-Glucose 6-phosphate  (cytosol)
   Genes: OCPOBL_00040 or OCPOBL_02520

11. ATP:alpha-D-glucose 6-phosphotransferase, EC 2.7.1.1, 2.7.1.2
   ATP + ALPHA-D-GLUCOSE → H+ + ADP + 6-O-phosphonato-alpha-D-glucopyranose  (cytosol)
   Genes: OCPOBL_00040 or OCPOBL_02520

12. alpha-D-Glucose 6-phosphate ketol-isomerase, EC 5.3.1.9
   6-O-phosphonato-alpha-D-glucopyranose ⇌ 6-O-phosphonato-beta-D-fructofuranose  (cytosol)
   Genes: OCPOBL_16605 or OCPOBL_20340